One subsystem of Skeletal Muscle ['T3(81437)'] (ACabbia/tissueModels-distance), a genome-scale metabolic model of an organism or community that the file does not name: 28 reactions and 8 genes.
The model file names no subsystems; reactions are grouped by the subsystem or pathway that their identifiers have in BiGG, VMH, KEGG or MetaCyc, so a group may be only a fragment of its pathway.

reaction | equation | compartment | EC | gene rule | PMID
fatty-acid--CoA ligase | ATP(4-) + coenzyme A(4-) + pentadecanoic acid ⇌ AMP(2-) + diphosphate(3-) + pentadecanoyl Coenzyme A | cytoplasm | - | HGNC:3571 or HGNC:3569 or HGNC:3570 or HGNC:3570 or HGNC:16496 or HGNC:16496 | -
fatty-acid--CoA ligase | ATP(4-) + coenzyme A(4-) + margarate ⇌ AMP(2-) + heptadecanoyl coa + diphosphate(3-) | cytoplasm | - | HGNC:3571 or HGNC:3569 or HGNC:3570 or HGNC:3570 or HGNC:16496 or HGNC:16496 | -
fatty-acid--CoA ligase | ATP(4-) + coenzyme A(4-) + trans-vaccenate ⇌ AMP(2-) + (11E)-octadecenoyl-CoA(4-) + diphosphate(3-) | cytoplasm | - | HGNC:3569 | -
fatty-acid--CoA ligase | ATP(4-) + coenzyme A(4-) + elaidate ⇌ AMP(2-) + trans-2-octadecenoyl-CoA + diphosphate(3-) | cytoplasm | - | HGNC:3569 | -
fatty-acid--CoA ligase | ATP(4-) + coenzyme A(4-) + linoleate ⇌ AMP(2-) + linoleoyl-CoA + diphosphate(3-) | cytoplasm | 6.2.1.3 | HGNC:24174 or HGNC:3569 or HGNC:3570 or HGNC:3571 | -
fatty-acid--CoA ligase | ATP(4-) + coenzyme A(4-) + linoelaidic acid (all trans C18:2) ⇌ AMP(2-) + linoelaidyl coenzyme A + diphosphate(3-) | cytoplasm | - | HGNC:3569 | -
fatty-acid--CoA ligase | ATP(4-) + coenzyme A(4-) + gamma-linolenate ⇌ AMP(2-) + gamma-linolenoyl-CoA(4-) + diphosphate(3-) | cytoplasm | - | HGNC:16496 or HGNC:16526 or HGNC:24174 or HGNC:3569 or HGNC:3570 or HGNC:3571 | -
fatty-acid--CoA ligase | ATP(4-) + coenzyme A(4-) + alpha-linolenate ⇌ AMP(2-) + alpha-linolenoyl-CoA + diphosphate(3-) | cytoplasm | 6.2.1.3 | HGNC:3569 | -
fatty-acid--CoA ligase | ATP(4-) + coenzyme A(4-) + all-cis-octadeca-6,9,12,15-tetraenoic acid ⇌ AMP(2-) + diphosphate(3-) + (6Z,9Z,12Z,15Z)-octadecatetraenoyl-CoA(4-) | cytoplasm | - | HGNC:3569 | -
fatty-acid--CoA ligase | ATP(4-) + coenzyme A(4-) + all-cis-icosa-8,11,14-trienoate ⇌ AMP(2-) + all-cis-icosa-8,11,14-trienoyl-CoA + diphosphate(3-) | cytoplasm | - | HGNC:3569 | -
fatty-acid--CoA ligase | ATP(4-) + coenzyme A(4-) + icosatetraenoic acid ⇌ AMP(2-) + (8Z,11Z,14Z,17Z)-icosatetraenoyl-CoA(4-) + diphosphate(3-) | cytoplasm | - | HGNC:3569 | -
fatty-acid--CoA ligase | ATP(4-) + coenzyme A(4-) + all-cis-5,8,11,14,17-icosapentaenoate ⇌ AMP(2-) + diphosphate(3-) + (5Z,8Z,11Z,14Z,17Z)-icosapentaenoyl-CoA(4-) | cytoplasm | - | HGNC:3569 or HGNC:16496 | -
fatty-acid--CoA ligase | ATP(4-) + coenzyme A(4-) + phytanate ⇌ AMP(2-) + phytanoyl-CoA(4-) + diphosphate(3-) | cytoplasm | 6.2.1.24 | HGNC:10996 | -
fatty-acid--CoA ligase | all-cis-docosa-7,10,13,16-tetraenoic acid + ATP(4-) + coenzyme A(4-) ⇌ (7Z,10Z,13Z,16Z)-docosatetraenoyl-CoA(4-) + AMP(2-) + diphosphate(3-) | cytoplasm | - | HGNC:3569 | -
fatty-acid--CoA ligase | ATP(4-) + coenzyme A(4-) + (4Z,7Z,10Z,13Z,16Z)-docosa-4,7,10,13,16-pentaenoic acid ⇌ AMP(2-) + docosa-4,7,10,13,16-pentaenoyl coenzyme A + diphosphate(3-) | cytoplasm | - | HGNC:3569 | -
fatty-acid--CoA ligase | ATP(4-) + (7Z,10Z,13Z,16Z,19Z)-docosapentaenoic acid + coenzyme A(4-) ⇌ AMP(2-) + (7Z,10Z,13Z,16Z,19Z)-docosapentaenoyl-CoA(4-) + diphosphate(3-) | cytoplasm | - | HGNC:3569 | -
fatty-acid--CoA ligase | ATP(4-) + coenzyme A(4-) + tetracosatetraenoic acid n-6 ⇌ AMP(2-) + diphosphate(3-) + tetracosatetraenoyl coenzyme A | cytoplasm | - | HGNC:3569 | -
fatty-acid--CoA ligase | ATP(4-) + coenzyme A(4-) + tetracosapentaenoic acid, n-6 ⇌ AMP(2-) + diphosphate(3-) + (6Z,9Z,12Z,15Z,18Z)-tetracosapentaenoyl-CoA(4-) | cytoplasm | - | HGNC:3569 or HGNC:16496 | -
fatty-acid--CoA ligase | ATP(4-) + coenzyme A(4-) + (6Z,9Z,12Z,15Z,18Z)-tetracosapentaenoate ⇌ AMP(2-) + diphosphate(3-) + (6Z,9Z,12Z,15Z,18Z)-tetracosapentaenoyl-CoA | cytoplasm | - | HGNC:3569 | -
fatty-acid--CoA ligase | ATP(4-) + coenzyme A(4-) + (6Z,9Z,12Z,15Z,18Z,21Z)-tetracosahexaenoate ⇌ AMP(2-) + diphosphate(3-) + (6Z,9Z,12Z,15Z,18Z,21Z)-tetracosahexaenoyl-CoA(4-) | cytoplasm | - | HGNC:3569 or HGNC:16496 | -
fatty-acid--CoA ligase (n-C26:0) | ATP(4-) + coenzyme A(4-) + cerotate ⇌ AMP(2-) + hexacosanoyl-CoA(4-) + diphosphate(3-) | cytoplasm | - | HGNC:3569 | -
fatty-acid--CoA ligase (hexadecenoate) | ATP(4-) + coenzyme A(4-) + palmitoleate → AMP(2-) + (E)-hexadec-2-enoyl-CoA(4-) + diphosphate(3-) | cytoplasm | - | HGNC:24174 or HGNC:3569 | -
fatty-acid--CoA ligase | ATP(4-) + coenzyme A(4-) + pristanic acid → AMP(2-) + diphosphate(3-) + pristanoyl-CoA | cytoplasm | - | HGNC:10996 | -
fatty-acid--CoA ligase (arachidate, n-C20:0) | arachidate + ATP(4-) + coenzyme A(4-) → AMP(2-) + icosanoyl-CoA + diphosphate(3-) | cytoplasm | - | HGNC:3569 | -
fatty-acid--CoA ligase | arachidonate + ATP(4-) + coenzyme A(4-) → AMP(2-) + arachidonoyl-CoA(4-) + diphosphate(3-) | cytoplasm | 6.2.1.15 | HGNC:3570 or HGNC:3570 or HGNC:3569 or HGNC:3571 or HGNC:3571 or HGNC:16496 or HGNC:16496 | -
fatty-acid--CoA ligase | ATP(4-) + coenzyme A(4-) + lignocerate → AMP(2-) + diphosphate(3-) + tetracosanoyl-CoA(4-) | cytoplasm | - | HGNC:3569 | -
fatty-acid--CoA ligase | ATP(4-) + coenzyme A(4-) + (15Z)-tetracosenoate → AMP(2-) + (15Z)-tetracosenoyl-CoA(4-) + diphosphate(3-) | cytoplasm | - | HGNC:3569 | -
fatty-acid--CoA ligase (butanoate, n-C4:0), mitochondrial | ATP(4-) + butyrate + coenzyme A(4-) → AMP(2-) + butyryl-CoA(4-) + diphosphate(3-) | mitochondrion | 6.2.1.2 | HGNC:18049 | -

Genes: HGNC:3571, HGNC:3569, HGNC:3570, HGNC:16496, HGNC:24174, HGNC:16526, HGNC:10996, HGNC:18049

Subsystem: Fatty acid activation